One subsystem of 1316414.3 (emmamglass/PATHGENN), a genome-scale metabolic model of Enterococcus sp. HSIEG1: 8 reactions and 14 genes.
The model file names no subsystems; reactions are grouped by the subsystem or pathway that their identifiers have in BiGG, VMH, KEGG or MetaCyc, so a group may be only a fragment of its pathway.
Gene identifiers with a prefix, such as ega:AL523_14235, appear to be sequence matches in KEGG and can belong to other species.

- ATP + Pyruvate + H2CO3 => ADP + Phosphate + Oxaloacetate + H+ in the cytosol. Pyruvic Carboxylase (EC 6.4.1.1), encoded by ega:AL523_14235.
- H2O + Acetyl-CoA + Oxaloacetate => CoA + H+ + Citrate in the cytosol. Citrate Synthase (EC 2.3.3.1, 2.3.3.16, 2.3.3.3), encoded by ega:AL523_06715.
- Citrate <=> H2O + cis-Aconitate in the cytosol. Aconitate Hydratase (EC 4.2.1.3, 4.2.1.4), encoded by ecas:ECBG_01452.
- cis-Aconitate + H2O <=> Isocitrate in the cytosol. Aconitate Hydratase, Cytoplasmic, Putative / Citrate Hydro-Lyase/Aconitase, Putative (EC 4.2.1.3), encoded by ecas:ECBG_01452.
- Isocitrate + NADP <=> NADPH + H+ + Oxalosuccinate in the cytosol. Isocitrate:Nadp+ Oxidoreductase (EC 1.1.1.42), encoded by ega:AL523_06705 or ecas:ECBG_01451.
- Oxalosuccinate + H+ => 2-Oxoglutarate + CO2 in the cytosol. IDH (ambiguous) (EC 1.1.1.42, 4.1.1.-), encoded by ega:AL523_06705 or ecas:ECBG_01451.
- Succinate + Q <=> QH2 + Fumarate in the cytosol. Complex_II (EC 1.3.5.1), encoded by ega:AL523_04130 or fpra:CG447_11730 or lbt:AYR52_03745 or lpd:AYR62_15150 or blr:BRLA_c045290 or ljo:LJ_1404 or ecas:ECBG_03052 or lpx:ASU28_14005.
- ATP + CoA + Succinate <=> ADP + Phosphate + Succinyl-CoA in the cytosol. Succinate Thiokinase (EC 6.2.1.5), encoded by asc:ASAC_1072.

Subsystem: Citrate cycle (TCA cycle)